Cardiolipin Biosynthesis CL(a-13:0/18:2(9Z,11Z)/i-24:0/i-20:0) (SMP0043640, PW044544)

Organism: Homo sapiens
Category: Disease

Description
Cardiolipin (CL) is an important component of the inner mitochondrial membrane where it constitutes about 20% of the total lipid composition. It is essential for the optimal function of numerous enzymes that are involved in mitochondrial energy metabolism. (Wikipedia) Cardiolipin biosynthesis occurs mainly in the mitochondria, but there also exists an alternative synthesis route for CDP-diacylglycerol that takes place in the endoplasmic reticulum. This second route may supplement this pathway. All membrane-localized enzymes are coloured dark green in the image. First, dihydroxyacetone phosphate (or glycerone phosphate) from glycolysis is used by the cytosolic enzyme glycerol-3-phosphate dehydrogenase [NAD(+)] to synthesize sn-glycerol 3-phosphate. Second, the mitochondrial outer membrane enzyme glycerol-3-phosphate acyltransferase esterifies an acyl-group to the sn-1 position of sn-glycerol 3-phosphate to form 1-acyl-sn-glycerol 3-phosphate (lysophosphatidic acid or LPA). Third, the enzyme 1-acyl-sn-glycerol-3-phosphate acyltransferase converts LPA into phosphatidic acid (PA or 1,2-diacyl-sn-glycerol 3-phosphate) by esterifying an acyl-group to the sn-2 position of the glycerol backbone. PA is then transferred to the inner mitochondrial membrane to continue cardiolipin synthesis. Fourth, magnesium-dependent phosphatidate cytidylyltransferase catalyzes the conversion of PA into CDP-diacylglycerol. Fifth, CDP-diacylglycerol--glycerol-3-phosphate 3-phosphatidyltransferase synthesizes phosphatidylglycerophosphate (PGP). Sixth, phosphatidylglycerophosphatase and protein-tyrosine phosphatase dephosphorylates PGP to form phosphatidylglycerol (PG). Last, cardiolipin synthase catalyzes the synthesis of cardiolipin by transferring a phosphatidyl group from a second CDP-diacylglycerol to PG. It requires a divalent metal cation cofactor. Newly synthesized cardiolipins undergo remodeling, a process carried out by the enzyme tafazzin. A mutated tafazzin gene disrupts this post-synthetic remodeling and causes Barth syndrome (BTHS), an X-linked human disease (PMID: 16973164). BTHS patients seem to lack acyl specificity and consequently, many potential cardiolipin species can exist (PMID: 16226238).

Reactions and transport
1. NADH + Dihydroxyacetone phosphate + Hydrogen Ion => NAD + Glycerol 3-phosphate; catalysed by Glycerol-3-phosphate dehydrogenase [NAD(+)], cytoplasmic (GPD1)
2. Anteisotridecanoyl-CoA + Glycerol 3-phosphate => Coenzyme A + LPA(a-13:0/0:0); catalysed by Glycerol-3-phosphate acyltransferase 1, mitochondrial (GPAM)
3. LPA(a-13:0/0:0) + (9Z,11Z)-Octadecadienoyl-CoA => Coenzyme A + PA(a-13:0/18:2(9Z,11Z)); catalysed by 1-acyl-sn-glycerol-3-phosphate acyltransferase epsilon (AGPAT5)
4. Cytidine triphosphate + PA(a-13:0/18:2(9Z,11Z)) => CDP-DG(a-13:0/18:2(9Z,11Z)) + Pyrophosphate; catalysed by Phosphatidate cytidylyltransferase 2 (CDS2); EC 2.7.7.41
5. CDP-DG(a-13:0/18:2(9Z,11Z)) + Glycerol 3-phosphate => Cytidine monophosphate + PGP(a-13:0/18:2(9Z,11Z)); catalysed by CDP-diacylglycerol--glycerol-3-phosphate 3-phosphatidyltransferase, mitochondrial (PGS1); EC 2.7.8.5
6. Water + PGP(a-13:0/18:2(9Z,11Z)) => PG(a-13:0/18:2(9Z,11Z)) + Phosphate; catalysed by Phosphatidylglycerophosphatase and protein-tyrosine phosphatase 1 (PTPMT1)
7. PG(a-13:0/18:2(9Z,11Z)) + CDP-DG(i-24:0/i-20:0) => Cytidine monophosphate + CL(a-13:0/18:2(9Z,11Z)/i-24:0/i-20:0); catalysed by Cardiolipin synthase (CRLS1)

Linked pathways
Glycolysis via Dihydroxyacetone phosphate

Proteins
Phosphatidate cytidylyltransferase 2 (CDS2, O95674); Cardiolipin synthase (CRLS1, Q9UJA2); CDP-diacylglycerol--glycerol-3-phosphate 3-phosphatidyltransferase, mitochondrial (PGS1, Q32NB8); Glycerol-3-phosphate acyltransferase 1, mitochondrial (GPAM, Q9HCL2); Glycerol-3-phosphate dehydrogenase [NAD(+)], cytoplasmic (GPD1, P21695); Phosphatidylglycerophosphatase and protein-tyrosine phosphatase 1 (PTPMT1, Q8WUK0); 1-acyl-sn-glycerol-3-phosphate acyltransferase epsilon (AGPAT5, Q9NUQ2)

Metabolites
(9Z,11Z)-Octadecadienoyl-CoA; Anteisotridecanoyl-CoA; CDP-DG(a-13:0/18:2(9Z,11Z)); CDP-DG(i-24:0/i-20:0); CL(a-13:0/18:2(9Z,11Z)/i-24:0/i-20:0); Coenzyme A; Cytidine monophosphate; Cytidine triphosphate; Dihydroxyacetone phosphate; Glycerol 3-phosphate; Hydrogen Ion; LPA(a-13:0/0:0); NAD; NADH; PA(a-13:0/18:2(9Z,11Z)); PG(a-13:0/18:2(9Z,11Z)); PGP(a-13:0/18:2(9Z,11Z)); Phosphate; Pyrophosphate; Water

References
PMID 16678169, PMID 21173190, PMID 22409430, PMID 18238778, PMID 16460752, PMID 24549054, PMID 7772607, PMID 14702039, PMID 17974005